One subsystem of AGORA2 Enterococcus faecalis ERV63, a genome-scale metabolic model of Enterococcus faecalis ERV63, version 2.01: 14 reactions and 22 genes.

1. arabinose-5-phosphate isomerase, EC 5.3.1.13
   D-ribulose 5-phosphate(2-) ⇌ D-Arabinose 5-phosphate  (cytosol)
   Genes: HMPREF1336_RS15890 or HMPREF1336_RS15430

2. D-Arabinonate hydro-lyase
   D-Arabinonate ⇌ 2-Dehydro-3-deoxy-D-xylonate + Water  (cytosol)
   Genes: WP_002361446.1

3. L-arabinitol:NADP oxidoreductase, EC 1.1.1.21
   L-arabinitol + Nicotinamide adenine dinucleotide phosphate ⇌ L-arabinose + proton + Nicotinamide adenine dinucleotide phosphate - reduced  (cytosol)
   Genes: HMPREF1336_RS10345

4. L-arabinose isomerase, EC 5.3.1.4
   L-arabinose ⇌ L-Ribulose  (cytosol)
   Genes: HMPREF1336_RS18575 or WP_002356580.1

5. 2-deoxy-D-gluconate 3-dehydrogenase
   2-Deoxy-D-gluconate + Nicotinamide adenine dinucleotide ⇌ 3-Dehydro-2-deoxy-D-gluconate + proton + Nicotinamide adenine dinucleotide - reduced  (cytosol)
   Genes: HMPREF1336_RS15885 or HMPREF1336_RS15435

6. D-Gluconate:NAD+ 5-oxidoreductase
   D-gluconate + Nicotinamide adenine dinucleotide ⇌ 5-Dehydro-D-gluconate + proton + Nicotinamide adenine dinucleotide - reduced  (cytosol)
   Genes: WP_002355302.1 or WP_002359838.1

7. ATP:D-galacturonate 1-phosphotransferase
   ATP + D-Galacturonate ⇌ ADP + D-Galacturonate 1-phosphate  (cytosol)
   Genes: WP_002355702.1

8. D-mannonate hydrolyase, EC 4.2.1.8
   D-Mannonate → 2-Dehydro-3-deoxy-D-gluconate + Water  (cytosol)
   Genes: WP_002415999.1 or HMPREF1336_RS14490

9. 2-dehydro-3-deoxygluconokinase, EC 2.7.1.178, 2.7.1.45
   2-Dehydro-3-deoxy-D-gluconate + ATP → 2-Dehydro-3-deoxy-D-gluconate 6-phosphate + ADP + proton  (cytosol)
   Genes: (HMPREF1336_RS15895 or HMPREF1336_RS15425) or HMPREF1336_RS05580

10. 2-deoxy-D-gluconate 3-dehydrogenase
   2-Dehydro-3-deoxy-D-gluconate + Nicotinamide adenine dinucleotide ⇌ 2,5-Diketo-3-deoxy-D-gluconate + proton + Nicotinamide adenine dinucleotide - reduced  (cytosol)
   Genes: HMPREF1336_RS15435 or HMPREF1336_RS15885

11. L-ribulose-5-phosphate 3-epimerase, EC 5.1.3.22, 5.-.-.-
   L-Ribulose 5-phosphate ⇌ L-Xylulose 5-phosphate  (cytosol)
   Genes: 1134793.3.2022_38.peg

12. L-ribulose-phosphate 4-epimerase, EC 5.1.3.4
   L-Ribulose 5-phosphate ⇌ D-xylulose 5-phosphate(2-)  (cytosol)
   Genes: HMPREF1336_RS10375

13. UDP-glucose 4,6-hydro-lyase (UDP-4-dehydro-6-deoxy-D-glucose-forming)
   UDPglucose ⇌ Water + UDP-4-dehydro-6-deoxy-D-glucose  (cytosol)
   Genes: WP_002415999.1 or HMPREF1336_RS14490

14. xylose isomerase, EC 5.3.1.5
   aldehydo-D-xylose ⇌ D-xylulose  (cytosol)
   Genes: (WP_002382853.1 or HMPREF1336_RS11750) or (WP_002357685.1 or HMPREF1336_RS08935)

Genes: HMPREF1336_RS15890, HMPREF1336_RS15430, WP_002361446.1, HMPREF1336_RS10345, HMPREF1336_RS18575, WP_002356580.1, HMPREF1336_RS15895, HMPREF1336_RS15425, HMPREF1336_RS05580, HMPREF1336_RS15435, HMPREF1336_RS15885, WP_002355302.1, WP_002359838.1, WP_002355702.1, WP_002415999.1, HMPREF1336_RS14490, 1134793.3.2022_38.peg, HMPREF1336_RS10375, WP_002382853.1, HMPREF1336_RS11750, WP_002357685.1, HMPREF1336_RS08935

Subsystem: Pentose and glucuronate interconversions